One subsystem of AGORA2 Escherichia coli KTE10, a genome-scale metabolic model of Escherichia coli KTE10, version 2.01: 1154 reactions (part 2 of 6).

reaction | equation | compartment | EC | gene rule | PMID
2-Oxoglutarate diffusion extracellular to periplasm | 2-Oxoglutarate [extracellular space] ⇌ 2-Oxoglutarate [periplasm] | several | - | - | -
2-oxoglutarate reversible transport via symport, periplasmatic | 2-Oxoglutarate [periplasm] + H+ [periplasm] ⇌ 2-Oxoglutarate [cytosol] + H+ [cytosol] | several | - | - | -
L-alanyl-L-aspartate diffusion extracellular to periplasm | L-alanyl-L-aspartate [extracellular space] ⇌ L-alanyl-L-aspartate [periplasm] | several | - | - | -
L-alanyl-L-aspartate transport via ABC system, periplasmatic | L-alanyl-L-aspartate [periplasm] + ATP [cytosol] + H2O [cytosol] → ADP [cytosol] + L-alanyl-L-aspartate [cytosol] + H+ [cytosol] + phosphate [cytosol] | several | - | - | -
L-alanyl-L-glutamine diffusion extracellular to periplasm | L-alanyl-L-glutamine [extracellular space] ⇌ L-alanyl-L-glutamine [periplasm] | several | - | - | -
L-alanyl-L-glutamine transport via ABC system, periplasmatic | L-alanyl-L-glutamine [periplasm] + ATP [cytosol] + H2O [cytosol] → ADP [cytosol] + L-alanyl-L-glutamine [cytosol] + H+ [cytosol] + phosphate [cytosol] | several | - | - | -
L-alanyl-L-glutamate diffusion extracellular to periplasm | L-alanyl-L-glutamate [extracellular space] ⇌ L-alanyl-L-glutamate [periplasm] | several | - | - | -
L-alanyl-L-glutamate transport via ABC system, periplasmatic | L-alanyl-L-glutamate [periplasm] + ATP [cytosol] + H2O [cytosol] → ADP [cytosol] + L-alanyl-L-glutamate [cytosol] + H+ [cytosol] + phosphate [cytosol] | several | - | - | -
L-alanylglycine diffusion extracellular to periplasm | L-alanylglycine [extracellular space] ⇌ L-alanylglycine [periplasm] | several | - | - | -
L-alanylglycine transport via ABC system, periplasmatic | L-alanylglycine [periplasm] + ATP [cytosol] + H2O [cytosol] → ADP [cytosol] + L-alanylglycine [cytosol] + H+ [cytosol] + phosphate [cytosol] | several | - | - | -
L-alanyl-L-histidine diffusion extracellular to periplasm | L-alanyl-L-histidine [extracellular space] ⇌ L-alanyl-L-histidine [periplasm] | several | - | - | -
L-alanyl-L-histidine transport via ABC system, periplasmatic | L-alanyl-L-histidine [periplasm] + ATP [cytosol] + H2O [cytosol] → ADP [cytosol] + L-alanyl-L-histidine [cytosol] + H+ [cytosol] + phosphate [cytosol] | several | - | - | -
L-alanyl-L-leucine diffusion extracellular to periplasm | L-alanyl-L-leucine [extracellular space] ⇌ L-alanyl-L-leucine [periplasm] | several | - | - | -
L-alanyl-L-leucine transport via ABC system, periplasmatic | L-alanyl-L-leucine [periplasm] + ATP [cytosol] + H2O [cytosol] → ADP [cytosol] + L-alanyl-L-leucine [cytosol] + H+ [cytosol] + phosphate [cytosol] | several | - | - | -
L-alanyl-L-threonine diffusion extracellular to periplasm | L-alanyl-L-threonine [extracellular space] ⇌ L-alanyl-L-threonine [periplasm] | several | - | - | -
L-alanyl-L-threonine transport via ABC system, periplasmatic | L-alanyl-L-threonine [periplasm] + ATP [cytosol] + H2O [cytosol] → ADP [cytosol] + L-alanyl-L-threonine [cytosol] + H+ [cytosol] + phosphate [cytosol] | several | - | - | -
D-alanine diffusion extracellular to periplasm | D-alanine [extracellular space] ⇌ D-alanine [periplasm] | several | - | - | -
D-Alanine Transport via Proton Symport, periplasmatic | D-alanine [periplasm] + H+ [periplasm] ⇌ D-alanine [cytosol] + H+ [cytosol] | several | - | - | -
L-alanine diffusion extracellular to periplasm | L-alanine [extracellular space] ⇌ L-alanine [periplasm] | several | - | - | -
Transport of Alanine via Pat4, periplasmatic | L-alanine [periplasm] ⇌ L-alanine [cytosol] | several | - | - | -
L-alanine transport in via proton symport, periplasmatic | L-alanine [periplasm] + H+ [periplasm] → L-alanine [cytosol] + H+ [cytosol] | several | - | - | -
Allantoin diffusion extracellular to periplasm | Allantoin [extracellular space] ⇌ Allantoin [periplasm] | several | - | - | -
Allatoin transport in via proton symport, periplasmatic | Allantoin [periplasm] + H+ [periplasm] ⇌ Allantoin [cytosol] + H+ [cytosol] | several | - | - | -
4-Hydroxyalprazolam Glucuronide diffusion extracellular to periplasm | 4-Hydroxyalprazolam Glucuronide [extracellular space] ⇌ 4-Hydroxyalprazolam Glucuronide [periplasm] | several | - | - | -
Glucuronate transport in via proton symport 4-Hydroxyalprazolam Glucuronide, periplasmatic | 4-Hydroxyalprazolam Glucuronide [periplasm] + H+ [periplasm] → 4-Hydroxyalprazolam Glucuronide [cytosol] + H+ [cytosol] | several | - | - | -
beta-glucuronidase reaction product export 4-Hydroxyalprazolam, periplasmatic | 4-Hydroxyalprazolam [cytosol] → 4-Hydroxyalprazolam [periplasm] | several | - | - | -
4-Hydroxyalprazolam diffusion extracellular to periplasm | 4-Hydroxyalprazolam [extracellular space] ⇌ 4-Hydroxyalprazolam [periplasm] | several | - | - | -
Alpha-Hydroxyalprazolam Glucuronide diffusion extracellular to periplasm | Alpha-Hydroxyalprazolam Glucuronide [extracellular space] ⇌ Alpha-Hydroxyalprazolam Glucuronide [periplasm] | several | - | - | -
Glucuronate transport in via proton symport Alpha-Hydroxyalprazolam Glucuronide, periplasmatic | Alpha-Hydroxyalprazolam Glucuronide [periplasm] + H+ [periplasm] → Alpha-Hydroxyalprazolam Glucuronide [cytosol] + H+ [cytosol] | several | - | - | -
beta-glucuronidase reaction product export Alpha-Hydroxyalprazolam, periplasmatic | Alpha-Hydroxyalprazolam [cytosol] → Alpha-Hydroxyalprazolam [periplasm] | several | - | - | -
Alpha-Hydroxyalprazolam diffusion extracellular to periplasm | Alpha-Hydroxyalprazolam [extracellular space] ⇌ Alpha-Hydroxyalprazolam [periplasm] | several | - | - | -
Desmethylalfentanil Glucuronide (AM14 Glucuronide) diffusion extracellular to periplasm | Desmethylalfentanil Glucuronide (AM14 Glucuronide) [extracellular space] ⇌ Desmethylalfentanil Glucuronide (AM14 Glucuronide) [periplasm] | several | - | - | -
Glucuronate transport in via proton symport Desmethylalfentanil Glucuronide (AM14 Glucuronide), periplasmatic | Desmethylalfentanil Glucuronide (AM14 Glucuronide) [periplasm] + H+ [periplasm] → Desmethylalfentanil Glucuronide (AM14 Glucuronide) [cytosol] + H+ [cytosol] | several | - | - | -
beta-glucuronidase reaction product export Desmethylalfentanil (AM14), periplasmatic | Desmethylalfentanil (AM14) [cytosol] → Desmethylalfentanil (AM14) [periplasm] | several | - | - | -
Desmethylalfentanil (AM14) diffusion extracellular to periplasm | Desmethylalfentanil (AM14) [extracellular space] ⇌ Desmethylalfentanil (AM14) [periplasm] | several | - | - | -
beta-glucuronidase reaction product export AM1c (cyclosporine), periplasmatic | AM1c (cyclosporine) [cytosol] → AM1c (cyclosporine) [periplasm] | several | - | - | -
AM1c (cyclosporine) diffusion extracellular to periplasm | AM1c (cyclosporine) [extracellular space] ⇌ AM1c (cyclosporine) [periplasm] | several | - | - | -
AM1c-glucuronide (cyclosporine) diffusion extracellular to periplasm | AM1c-glucuronide (cyclosporine) [extracellular space] ⇌ AM1c-glucuronide (cyclosporine) [periplasm] | several | - | - | -
Glucuronate transport in via proton symport AM1c-glucuronide (cyclosporine), periplasmatic | AM1c-glucuronide (cyclosporine) [periplasm] + H+ [periplasm] → AM1c-glucuronide (cyclosporine) [cytosol] + H+ [cytosol] | several | - | - | -
N-(4-Hydroxyphenyl)Propanamide Glucuronide (AM5 Glucuronide) diffusion extracellular to periplasm | N-(4-Hydroxyphenyl)Propanamide Glucuronide (AM5 Glucuronide) [extracellular space] ⇌ N-(4-Hydroxyphenyl)Propanamide Glucuronide (AM5 Glucuronide) [periplasm] | several | - | - | -
Glucuronate transport in via proton symport N-(4-Hydroxyphenyl)Propanamide Glucuronide (AM5 Glucuronide), periplasmatic | N-(4-Hydroxyphenyl)Propanamide Glucuronide (AM5 Glucuronide) [periplasm] + H+ [periplasm] → N-(4-Hydroxyphenyl)Propanamide Glucuronide (AM5 Glucuronide) [cytosol] + H+ [cytosol] | several | - | - | -
beta-glucuronidase reaction product export N-(4-Hydroxyphenyl)Propanamide (AM5), periplasmatic | N-(4-Hydroxyphenyl)Propanamide (AM5) [cytosol] → N-(4-Hydroxyphenyl)Propanamide (AM5) [periplasm] | several | - | - | -
N-(4-Hydroxyphenyl)Propanamide (AM5) diffusion extracellular to periplasm | N-(4-Hydroxyphenyl)Propanamide (AM5) [extracellular space] ⇌ N-(4-Hydroxyphenyl)Propanamide (AM5) [periplasm] | several | - | - | -
Desmethylnoralfentanil Glucuronide (AM6 Glucuronide) diffusion extracellular to periplasm | Desmethylnoralfentanil Glucuronide (AM6 Glucuronide) [extracellular space] ⇌ Desmethylnoralfentanil Glucuronide (AM6 Glucuronide) [periplasm] | several | - | - | -
Glucuronate transport in via proton symport Desmethylnoralfentanil Glucuronide (AM6 Glucuronide), periplasmatic | Desmethylnoralfentanil Glucuronide (AM6 Glucuronide) [periplasm] + H+ [periplasm] → Desmethylnoralfentanil Glucuronide (AM6 Glucuronide) [cytosol] + H+ [cytosol] | several | - | - | -
beta-glucuronidase reaction product export Desmethylnoralfentanil (AM6), periplasmatic | Desmethylnoralfentanil (AM6) [cytosol] → Desmethylnoralfentanil (AM6) [periplasm] | several | - | - | -
Desmethylnoralfentanil (AM6) diffusion extracellular to periplasm | Desmethylnoralfentanil (AM6) [extracellular space] ⇌ Desmethylnoralfentanil (AM6) [periplasm] | several | - | - | -
Carboxylamiodarone Glucuronide (M19) diffusion extracellular to periplasm | Carboxylamiodarone Glucuronide (M19) [extracellular space] ⇌ Carboxylamiodarone Glucuronide (M19) [periplasm] | several | - | - | -
Glucuronate transport in via proton symport Carboxylamiodarone Glucuronide (M19), periplasmatic | Carboxylamiodarone Glucuronide (M19) [periplasm] + H+ [periplasm] → Carboxylamiodarone Glucuronide (M19) [cytosol] + H+ [cytosol] | several | - | - | -
beta-glucuronidase reaction product export Carboxylamiodarone (M12), periplasmatic | Carboxylamiodarone (M12) [cytosol] → Carboxylamiodarone (M12) [periplasm] | several | - | - | -
Carboxylamiodarone (M12) diffusion extracellular to periplasm | Carboxylamiodarone (M12) [extracellular space] ⇌ Carboxylamiodarone (M12) [periplasm] | several | - | - | -
Amiodarone Glucuronide (M16) diffusion extracellular to periplasm | Amiodarone Glucuronide (M16) [extracellular space] ⇌ Amiodarone Glucuronide (M16) [periplasm] | several | - | - | -
Glucuronate transport in via proton symport Amiodarone Glucuronide (M16), periplasmatic | Amiodarone Glucuronide (M16) [periplasm] + H+ [periplasm] → Amiodarone Glucuronide (M16) [cytosol] + H+ [cytosol] | several | - | - | -
beta-glucuronidase reaction product export Amiodarone, periplasmatic | Amiodarone [cytosol] → Amiodarone [periplasm] | several | - | - | -
Amiodarone diffusion extracellular to periplasm | Amiodarone [extracellular space] ⇌ Amiodarone [periplasm] | several | - | - | -
Amantadine M6 Glucuronide diffusion extracellular to periplasm | Amantadine M6 Glucuronide [extracellular space] ⇌ Amantadine M6 Glucuronide [periplasm] | several | - | - | -
Glucuronate transport in via proton symport Amantadine M6 Glucuronide, periplasmatic | Amantadine M6 Glucuronide [periplasm] + H+ [periplasm] → Amantadine M6 Glucuronide [cytosol] + H+ [cytosol] | several | - | - | -
beta-glucuronidase reaction product export Oxidation Product Of M3 M6, periplasmatic | Oxidation Product Of M3 M6 [cytosol] → Oxidation Product Of M3 M6 [periplasm] | several | - | - | -
Oxidation Product Of M3 M6 diffusion extracellular to periplasm | Oxidation Product Of M3 M6 [extracellular space] ⇌ Oxidation Product Of M3 M6 [periplasm] | several | - | - | -
4-Aminobenzoylglycine Glucuronide diffusion extracellular to periplasm | 4-Aminobenzoylglycine Glucuronide [extracellular space] ⇌ 4-Aminobenzoylglycine Glucuronide [periplasm] | several | - | - | -
Glucuronate transport in via proton symport 4-Aminobenzoylglycine Glucuronide, periplasmatic | 4-Aminobenzoylglycine Glucuronide [periplasm] + H+ [periplasm] → 4-Aminobenzoylglycine Glucuronide [cytosol] + H+ [cytosol] | several | - | - | -
beta-glucuronidase reaction product export 4-Aminobenzoylglycine, periplasmatic | 4-Aminobenzoylglycine [cytosol] → 4-Aminobenzoylglycine [periplasm] | several | - | - | -
4-Aminobenzoylglycine diffusion extracellular to periplasm | 4-Aminobenzoylglycine [extracellular space] ⇌ 4-Aminobenzoylglycine [periplasm] | several | - | - | -
7-Amino Nitrozepam diffusion extracellular to periplasm | 7-Amino Nitrozepam [extracellular space] ⇌ 7-Amino Nitrozepam [periplasm] | several | - | - | -
L-arabinose diffusion extracellular to periplasm | L-arabinose [extracellular space] ⇌ L-arabinose [periplasm] | several | - | - | -
L-arabinose transport via ABC system, periplasmatic | L-arabinose [periplasm] + ATP [cytosol] + H2O [cytosol] → ADP [cytosol] + L-arabinose [cytosol] + H+ [cytosol] + phosphate [cytosol] | several | 3.6.3.17 | - | -
Arbutin diffusion extracellular to periplasm | Arbutin [extracellular space] ⇌ Arbutin [periplasm] | several | - | - | -
arbutin transport via PEP:Pyr PTS, periplasmatic | Arbutin [periplasm] + Phosphoenolpyruvate [cytosol] → Arbutin 6-phosphate [cytosol] + Pyruvate [cytosol] | several | - | - | -
L-arginine diffusion extracellular to periplasm | L-arginine [extracellular space] ⇌ L-arginine [periplasm] | several | - | - | -
Y+Lat2 Utilized Transport, periplasmatic | L-arginine [periplasm] + Ornithine [cytosol] ⇌ L-arginine [cytosol] + Ornithine [periplasm] | several | - | - | -
ornithine transport via ABC system, periplasmatic | ATP [cytosol] + H2O [cytosol] + Ornithine [periplasm] → ADP [cytosol] + H+ [cytosol] + Ornithine [cytosol] + phosphate [cytosol] | several | 3.6.3.21 | - | -
putrescine/ornithine antiporter, periplasmatic | Ornithine [cytosol] + Putrescine [periplasm] ⇌ Ornithine [periplasm] + Putrescine [cytosol] | several | - | - | -
Ornithine diffusion extracellular to periplasm | Ornithine [extracellular space] ⇌ Ornithine [periplasm] | several | - | - | -
putrescine excretion (cytosol to extracellular), periplasmatic | Putrescine [cytosol] → Putrescine [periplasm] | several | - | - | -
Putrescine-ABC transport, periplasmatic | ATP [cytosol] + H2O [cytosol] + Putrescine [periplasm] → ADP [cytosol] + H+ [cytosol] + phosphate [cytosol] + Putrescine [cytosol] | several | 3.6.3.31 | - | -
putrescine transport in via proton symport, periplasmatic | H+ [periplasm] + Putrescine [periplasm] → H+ [cytosol] + Putrescine [cytosol] | several | - | - | -
Putrescine diffusion extracellular to periplasm | Putrescine [extracellular space] ⇌ Putrescine [periplasm] | several | - | - | -
L-asparagine diffusion extracellular to periplasm | L-asparagine [extracellular space] ⇌ L-asparagine [periplasm] | several | - | - | -
L-asparagine reversible transport via proton symport, periplasmatic | L-asparagine [periplasm] + H+ [periplasm] ⇌ L-asparagine [cytosol] + H+ [cytosol] | several | - | - | -
arsenite diffusion extracellular to periplasm | arsenite [extracellular space] ⇌ arsenite [periplasm] | several | - | - | -
arsenite transport via diffusion, periplasmatic | arsenite [periplasm] ⇌ arsenite [cytosol] | several | - | - | -
arsenate diffusion extracellular to periplasm | arsenate [extracellular space] ⇌ arsenate [periplasm] | several | - | - | -
Arsenate transport via permease, periplasmatic | arsenate [periplasm] ⇌ arsenate [cytosol] | several | - | - | -
L-aspartate diffusion extracellular to periplasm | L-aspartate [extracellular space] ⇌ L-aspartate [periplasm] | several | - | - | -
L-aspartate transport via ABC system, periplasmatic | L-aspartate [periplasm] + ATP [cytosol] + H2O [cytosol] → ADP [cytosol] + L-aspartate [cytosol] + H+ [cytosol] + phosphate [cytosol] | several | 3.6.3.21 | - | -
Aspartate transport via proton symport (2 H) irreversible, periplasmatic | L-aspartate [periplasm] + 2 H+ [periplasm] → L-aspartate [cytosol] + 2 H+ [cytosol] | several | - | - | -
L-asparate transport via proton symport (3 H), periplasmatic | L-aspartate [periplasm] + 3 H+ [periplasm] → L-aspartate [cytosol] + 3 H+ [cytosol] | several | - | - | -
beta-glucuronidase reaction product export atorvastatin-acid, periplasmatic | atorvastatin-acid [cytosol] → atorvastatin-acid [periplasm] | several | - | - | -
atorvastatin-acid diffusion extracellular to periplasm | atorvastatin-acid [extracellular space] ⇌ atorvastatin-acid [periplasm] | several | - | - | -
atorvastatin-acyl-glucuronide / G2 diffusion extracellular to periplasm | atorvastatin-acyl-glucuronide / G2 [extracellular space] ⇌ atorvastatin-acyl-glucuronide / G2 [periplasm] | several | - | - | -
Glucuronate transport in via proton symport atorvastatin-acyl-glucuronide / G2, periplasmatic | atorvastatin-acyl-glucuronide / G2 [periplasm] + H+ [periplasm] → atorvastatin-acyl-glucuronide / G2 [cytosol] + H+ [cytosol] | several | - | - | -
atorvastatin-ether-glucuronide -G1 diffusion extracellular to periplasm | atorvastatin-ether-glucuronide -G1 [extracellular space] ⇌ atorvastatin-ether-glucuronide -G1 [periplasm] | several | - | - | -
Glucuronate transport in via proton symport atorvastatin-ether-glucuronide -G1, periplasmatic | atorvastatin-ether-glucuronide -G1 [periplasm] + H+ [periplasm] → atorvastatin-ether-glucuronide -G1 [cytosol] + H+ [cytosol] | several | - | - | -
atorvastatin-lactone-ether-glucuronide / G3 diffusion extracellular to periplasm | atorvastatin-lactone-ether-glucuronide / G3 [extracellular space] ⇌ atorvastatin-lactone-ether-glucuronide / G3 [periplasm] | several | - | - | -
Glucuronate transport in via proton symport atorvastatin-lactone-ether-glucuronide / G3, periplasmatic | atorvastatin-lactone-ether-glucuronide / G3 [periplasm] + H+ [periplasm] → atorvastatin-lactone-ether-glucuronide / G3 [cytosol] + H+ [cytosol] | several | - | - | -
beta-glucuronidase reaction product export atorvastatin-lactone, periplasmatic | atorvastatin-lactone [cytosol] → atorvastatin-lactone [periplasm] | several | - | - | -
atorvastatin-lactone diffusion extracellular to periplasm | atorvastatin-lactone [extracellular space] ⇌ atorvastatin-lactone [periplasm] | several | - | - | -
Bis-(P-Hydroxy-Phenyl)-Pyridyl-2-Methane Glucuronide diffusion extracellular to periplasm | Bis-(P-Hydroxy-Phenyl)-Pyridyl-2-Methane Glucuronide [extracellular space] ⇌ Bis-(P-Hydroxy-Phenyl)-Pyridyl-2-Methane Glucuronide [periplasm] | several | - | - | -
Glucuronate transport in via proton symport Bis-(P-Hydroxy-Phenyl)-Pyridyl-2-Methane Glucuronide, periplasmatic | Bis-(P-Hydroxy-Phenyl)-Pyridyl-2-Methane Glucuronide [periplasm] + H+ [periplasm] → Bis-(P-Hydroxy-Phenyl)-Pyridyl-2-Methane Glucuronide [cytosol] + H+ [cytosol] | several | - | - | -
beta-glucuronidase reaction product export (Bis-(P-Hydroxyphenyl)-Pyridyl-2-Methane, periplasmatic | (Bis-(P-Hydroxyphenyl)-Pyridyl-2-Methane [cytosol] → (Bis-(P-Hydroxyphenyl)-Pyridyl-2-Methane [periplasm] | several | - | - | -
(Bis-(P-Hydroxyphenyl)-Pyridyl-2-Methane diffusion extracellular to periplasm | (Bis-(P-Hydroxyphenyl)-Pyridyl-2-Methane [extracellular space] ⇌ (Bis-(P-Hydroxyphenyl)-Pyridyl-2-Methane [periplasm] | several | - | - | -
beta-glucuronidase reaction product export BILR 355, periplasmatic | BILR 355 [cytosol] → BILR 355 [periplasm] | several | - | - | -
BILR 355 diffusion extracellular to periplasm | BILR 355 [extracellular space] ⇌ BILR 355 [periplasm] | several | - | - | -
BILR M10 diffusion extracellular to periplasm | BILR M10 [extracellular space] ⇌ BILR M10 [periplasm] | several | - | - | -
Glucuronate transport in via proton symport BILR M10, periplasmatic | BILR M10 [periplasm] + H+ [periplasm] → BILR M10 [cytosol] + H+ [cytosol] | several | - | - | -
BILR M12 diffusion extracellular to periplasm | BILR M12 [extracellular space] ⇌ BILR M12 [periplasm] | several | - | - | -
Glucuronate transport in via proton symport BILR M12, periplasmatic | BILR M12 [periplasm] + H+ [periplasm] → BILR M12 [cytosol] + H+ [cytosol] | several | - | - | -
beta-glucuronidase reaction product export BILR M14, periplasmatic | BILR M14 [cytosol] → BILR M14 [periplasm] | several | - | - | -
BILR M14 diffusion extracellular to periplasm | BILR M14 [extracellular space] ⇌ BILR M14 [periplasm] | several | - | - | -
BILR M15 diffusion extracellular to periplasm | BILR M15 [extracellular space] ⇌ BILR M15 [periplasm] | several | - | - | -
Glucuronate transport in via proton symport BILR M15, periplasmatic | BILR M15 [periplasm] + H+ [periplasm] → BILR M15 [cytosol] + H+ [cytosol] | several | - | - | -
BILR M16 diffusion extracellular to periplasm | BILR M16 [extracellular space] ⇌ BILR M16 [periplasm] | several | - | - | -
Glucuronate transport in via proton symport BILR M16, periplasmatic | BILR M16 [periplasm] + H+ [periplasm] → BILR M16 [cytosol] + H+ [cytosol] | several | - | - | -
beta-glucuronidase reaction product export BILR M7, periplasmatic | BILR M7 [cytosol] → BILR M7 [periplasm] | several | - | - | -
BILR M7 diffusion extracellular to periplasm | BILR M7 [extracellular space] ⇌ BILR M7 [periplasm] | several | - | - | -
Bosentan Glucuronide diffusion extracellular to periplasm | Bosentan Glucuronide [extracellular space] ⇌ Bosentan Glucuronide [periplasm] | several | - | - | -
Glucuronate transport in via proton symport Bosentan Glucuronide, periplasmatic | Bosentan Glucuronide [periplasm] + H+ [periplasm] → Bosentan Glucuronide [cytosol] + H+ [cytosol] | several | - | - | -
beta-glucuronidase reaction product export Bosentan, periplasmatic | Bosentan [cytosol] → Bosentan [periplasm] | several | - | - | -
Bosentan diffusion extracellular to periplasm | Bosentan [extracellular space] ⇌ Bosentan [periplasm] | several | - | - | -
Biotin diffusion extracellular to periplasm | Biotin [extracellular space] ⇌ Biotin [periplasm] | several | - | - | -
Biotin uptake via permease (reversible), periplasmatic | Biotin [periplasm] ⇌ Biotin [cytosol] | several | - | - | -
butanesulfonate diffusion extracellular to periplasm | butanesulfonate [extracellular space] ⇌ butanesulfonate [periplasm] | several | - | - | -
butanesulfonate transport via ABC system, periplasmatic | ATP [cytosol] + butanesulfonate [periplasm] + H2O [cytosol] → ADP [cytosol] + butanesulfonate [cytosol] + H+ [cytosol] + phosphate [cytosol] | several | - | - | -
butyrate diffusion extracellular to periplasm | Butyrate [extracellular space] ⇌ Butyrate [periplasm] | several | - | - | -
Butyrate Transport via Proton Symport, Reversible, periplasmatic | Butyrate [periplasm] + H+ [periplasm] ⇌ Butyrate [cytosol] + H+ [cytosol] | several | - | - | -
Benzamide transport via proton symport, periplasm | Benzamide [periplasm] + H+ [periplasm] ⇌ Benzamide [cytosol] + H+ [cytosol] | several | - | - | -
Benzoic Acid Glucuronide diffusion extracellular to periplasm | Benzoic Acid Glucuronide [extracellular space] ⇌ Benzoic Acid Glucuronide [periplasm] | several | - | - | -
Glucuronate transport in via proton symport Benzoic Acid Glucuronide, periplasmatic | Benzoic Acid Glucuronide [periplasm] + H+ [periplasm] → Benzoic Acid Glucuronide [cytosol] + H+ [cytosol] | several | - | - | -
beta-glucuronidase reaction product export Benzoate, periplasmatic | benzoate [cytosol] → benzoate [periplasm] | several | - | - | -
benzoate diffusion extracellular to periplasm | benzoate [extracellular space] ⇌ benzoate [periplasm] | several | - | - | -
chenodeoxycholate diffusion extracellular to periplasm | chenodeoxycholate [extracellular space] ⇌ chenodeoxycholate [periplasm] | several | - | - | -
Bile acid transport, chenodeoxycholate, periplasmatic | chenodeoxycholate [periplasm] + H+ [periplasm] ⇌ chenodeoxycholate [cytosol] + H+ [cytosol] | several | - | - | -
calcium(2+) diffusion extracellular to periplasm | calcium(2+) [extracellular space] ⇌ calcium(2+) [periplasm] | several | 3.6.3.8 | - | -
Calcium transport via proton antiport, irreversible, periplasmatic | calcium(2+) [periplasm] + H+ [cytosol] → calcium(2+) [cytosol] + H+ [periplasm] | several | - | - | -
S-carboxy ibuprofen glucuronide diffusion extracellular to periplasm | S-carboxy ibuprofen glucuronide [extracellular space] ⇌ S-carboxy ibuprofen glucuronide [periplasm] | several | - | - | -
Glucuronate transport in via proton symport (in),S-carboxy ibuprofen glucuronide, periplasmatic | S-carboxy ibuprofen glucuronide [periplasm] + H+ [periplasm] → S-carboxy ibuprofen glucuronide [cytosol] + H+ [cytosol] | several | - | - | -
beta-glucuronidase reaction product export,S-carboxy ibuprofen, periplasmatic | S-carboxy ibuprofen [cytosol] → S-carboxy ibuprofen [periplasm] | several | - | - | -
S-carboxy ibuprofen diffusion extracellular to periplasm | S-carboxy ibuprofen [extracellular space] ⇌ S-carboxy ibuprofen [periplasm] | several | - | - | -
Cob(I)alamin diffusion extracellular to periplasm | Cob(I)alamin [extracellular space] ⇌ Cob(I)alamin [periplasm] | several | - | - | -
Cob(1)alamin transport via ABC system, periplasmatic | ATP [cytosol] + Cob(I)alamin [periplasm] + H2O [cytosol] → ADP [cytosol] + Cob(I)alamin [cytosol] + H+ [cytosol] + phosphate [cytosol] | several | 3.6.3.33 | - | -
Cobalamin secretion, periplasmatic | Cob(I)alamin [cytosol] → Cob(I)alamin [periplasm] | several | - | - | -
Cob(II)alamin diffusion extracellular to periplasm | Cob(II)alamin [extracellular space] ⇌ Cob(II)alamin [periplasm] | several | - | - | -
Cob(II)alamin transport via ABC system, periplasmatic | ATP [cytosol] + Cob(II)alamin [periplasm] + H2O [cytosol] → ADP [cytosol] + Cob(II)alamin [cytosol] + H+ [cytosol] + phosphate [cytosol] | several | - | - | -
Carbamazepine Glucuronide diffusion extracellular to periplasm | Carbamazepine Glucuronide [extracellular space] ⇌ Carbamazepine Glucuronide [periplasm] | several | - | - | -
Glucuronate transport in via proton symport Carbamazepine Glucuronide, periplasmatic | Carbamazepine Glucuronide [periplasm] + H+ [periplasm] → Carbamazepine Glucuronide [cytosol] + H+ [cytosol] | several | - | - | -
beta-glucuronidase reaction product export Carbamazepine, periplasmatic | Carbamazepine [cytosol] → Carbamazepine [periplasm] | several | - | - | -
Carbamazepine diffusion extracellular to periplasm | Carbamazepine [extracellular space] ⇌ Carbamazepine [periplasm] | several | - | - | -
cadmium transport out via ABC system, periplasmatic | ATP [cytosol] + Cadmium [cytosol] + H2O [cytosol] → ADP [cytosol] + Cadmium [periplasm] + H+ [cytosol] + phosphate [cytosol] | several | - | - | -
Cadmium diffusion extracellular to periplasm | Cadmium [extracellular space] ⇌ Cadmium [periplasm] | several | - | - | -
CD6168 Glucuronide diffusion extracellular to periplasm | CD6168 Glucuronide [extracellular space] ⇌ CD6168 Glucuronide [periplasm] | several | - | - | -
Glucuronate transport in via proton symport CD6168 Glucuronide, periplasmatic | CD6168 Glucuronide [periplasm] + H+ [periplasm] → CD6168 Glucuronide [cytosol] + H+ [cytosol] | several | - | - | -
beta-glucuronidase reaction product export CD6168, periplasmatic | CD6168 [cytosol] → CD6168 [periplasm] | several | - | - | -
CD6168 diffusion extracellular to periplasm | CD6168 [extracellular space] ⇌ CD6168 [periplasm] | several | - | - | -
L-cysteinylglycine diffusion extracellular to periplasm | L-cysteinylglycine [extracellular space] ⇌ L-cysteinylglycine [periplasm] | several | - | - | -
L-cysteinylglycine transport via ABC system, periplasmatic | ATP [cytosol] + L-cysteinylglycine [periplasm] + H2O [cytosol] → ADP [cytosol] + L-cysteinylglycine [cytosol] + H+ [cytosol] + phosphate [cytosol] | several | - | - | -
Chloramphenicol 3-Glucuronide diffusion extracellular to periplasm | Chloramphenicol 3-Glucuronide [extracellular space] ⇌ Chloramphenicol 3-Glucuronide [periplasm] | several | - | - | -
Glucuronate transport in via proton symport Chloramphenicol 3-Glucuronide, periplasmatic | Chloramphenicol 3-Glucuronide [periplasm] + H+ [periplasm] → Chloramphenicol 3-Glucuronide [cytosol] + H+ [cytosol] | several | - | - | -
beta-glucuronidase reaction product export Chloramphenicol, periplasmatic | Chloramphenicol [cytosol] → Chloramphenicol [periplasm] | several | - | - | -
Chloramphenicol diffusion extracellular to periplasm | Chloramphenicol [extracellular space] ⇌ Chloramphenicol [periplasm] | several | - | - | -
Cholate diffusion extracellular to periplasm | Cholate [extracellular space] ⇌ Cholate [periplasm] | several | - | - | -
Bile acid transport, cholate, periplasmatic | Cholate [periplasm] + H+ [periplasm] ⇌ Cholate [cytosol] + H+ [cytosol] | several | - | - | -
Choline diffusion extracellular to periplasm | Choline [extracellular space] ⇌ Choline [periplasm] | several | - | - | -
choline transport via proton symport, reversible, periplasmatic | Choline [periplasm] + H+ [periplasm] ⇌ Choline [cytosol] + H+ [cytosol] | several | - | - | -
Citrate diffusion extracellular to periplasm | Citrate [extracellular space] ⇌ Citrate [periplasm] | several | - | - | -
Citrate transport via succinate antiport, periplasmatic | Citrate [periplasm] + Succinate [cytosol] ⇌ Citrate [cytosol] + Succinate [periplasm] | several | - | - | -
succinate transport via proton symport (2 H), periplasmatic | 2 H+ [periplasm] + Succinate [periplasm] → 2 H+ [cytosol] + Succinate [cytosol] | several | - | - | -
Succinate transport via diffusion, periplasmatic | Succinate [cytosol] ⇌ Succinate [periplasm] | several | - | - | -
Succintate transport via proton symport (3 H), periplasmatic | 3 H+ [periplasm] + Succinate [periplasm] → 3 H+ [cytosol] + Succinate [cytosol] | several | - | - | -
Succinate diffusion extracellular to periplasm | Succinate [extracellular space] ⇌ Succinate [periplasm] | several | - | - | -
Carboxycelecoxib Glucuronide diffusion extracellular to periplasm | Carboxycelecoxib Glucuronide [extracellular space] ⇌ Carboxycelecoxib Glucuronide [periplasm] | several | - | - | -
Glucuronate transport in via proton symport Carboxycelecoxib Glucuronide, periplasmatic | Carboxycelecoxib Glucuronide [periplasm] + H+ [periplasm] → Carboxycelecoxib Glucuronide [cytosol] + H+ [cytosol] | several | - | - | -
beta-glucuronidase reaction product export Carboxycelecoxib, periplasmatic | Carboxycelecoxib [cytosol] → Carboxycelecoxib [periplasm] | several | - | - | -
Carboxycelecoxib diffusion extracellular to periplasm | Carboxycelecoxib [extracellular space] ⇌ Carboxycelecoxib [periplasm] | several | - | - | -
Celecoxib Glucuronide diffusion extracellular to periplasm | Celecoxib Glucuronide [extracellular space] ⇌ Celecoxib Glucuronide [periplasm] | several | - | - | -
Glucuronate transport in via proton symport Celecoxib Glucuronide, periplasmatic | Celecoxib Glucuronide [periplasm] + H+ [periplasm] → Celecoxib Glucuronide [cytosol] + H+ [cytosol] | several | - | - | -
beta-glucuronidase reaction product export Celecoxib, periplasmatic | Celecoxib [cytosol] → Celecoxib [periplasm] | several | - | - | -
Celecoxib diffusion extracellular to periplasm | Celecoxib [extracellular space] ⇌ Celecoxib [periplasm] | several | - | - | -
beta-glucuronidase reaction product export Clopidogrel Carboxylic Acid, periplasmatic | Clopidogrel Carboxylic Acid [cytosol] → Clopidogrel Carboxylic Acid [periplasm] | several | - | - | -
Clopidogrel Carboxylic Acid diffusion extracellular to periplasm | Clopidogrel Carboxylic Acid [extracellular space] ⇌ Clopidogrel Carboxylic Acid [periplasm] | several | - | - | -
Clopidogrel Acyl-Beta-D-Glucuronide diffusion extracellular to periplasm | Clopidogrel Acyl-Beta-D-Glucuronide [extracellular space] ⇌ Clopidogrel Acyl-Beta-D-Glucuronide [periplasm] | several | - | - | -
Glucuronate transport in via proton symport Clopidogrel Acyl-Beta-D-Glucuronide, periplasmatic | Clopidogrel Acyl-Beta-D-Glucuronide [periplasm] + H+ [periplasm] → Clopidogrel Acyl-Beta-D-Glucuronide [cytosol] + H+ [cytosol] | several | - | - | -
Chloride diffusion extracellular to periplasm | Chloride [extracellular space] ⇌ Chloride [periplasm] | several | - | - | -
Major Facilitator(MFS) TCDB:2.A.1.14.6, periplasmatic | Chloride [periplasm] ⇌ Chloride [cytosol] | several | - | - | -
carbon dioxide diffusion extracellular to periplasm | CO2 [extracellular space] ⇌ CO2 [periplasm] | several | - | - | -
CO2 Transporter via Diffusion, periplasmatic | CO2 [periplasm] ⇌ CO2 [cytosol] | several | - | - | -
Co2+ diffusion extracellular to periplasm | Co2+ [extracellular space] ⇌ Co2+ [periplasm] | several | - | - | -
cobalt transport in/out via permease (no H+), periplasmatic | Co2+ [cytosol] ⇌ Co2+ [periplasm] | several | - | - | -
L-Carnitine diffusion extracellular to periplasm | L-Carnitine [extracellular space] ⇌ L-Carnitine [periplasm] | several | - | - | -
Carnitine/butyrobetaine antiporter, periplasmatic | L-Carnitine [periplasm] + gamma-butyrobetaine [cytosol] ⇌ L-Carnitine [cytosol] + gamma-butyrobetaine [periplasm] | several | - | - | -
gamma-butyrobetaine diffusion extracellular to periplasm | gamma-butyrobetaine [extracellular space] ⇌ gamma-butyrobetaine [periplasm] | several | - | - | -
beta-glucuronidase reaction product export cerivastatin-M1, periplasmatic | cerivastatin-M1 [cytosol] → cerivastatin-M1 [periplasm] | several | - | - | -
cerivastatin-M1 diffusion extracellular to periplasm | cerivastatin-M1 [extracellular space] ⇌ cerivastatin-M1 [periplasm] | several | - | - | -
beta-glucuronidase reaction product export cerivastatin-M23, periplasmatic | cerivastatin-M23 [cytosol] → cerivastatin-M23 [periplasm] | several | - | - | -
cerivastatin-M23 diffusion extracellular to periplasm | cerivastatin-M23 [extracellular space] ⇌ cerivastatin-M23 [periplasm] | several | - | - | -
cytosine diffusion extracellular to periplasm | cytosine [extracellular space] ⇌ cytosine [periplasm] | several | - | - | -
cytosine transport in via proton symport, periplasmatic | cytosine [periplasm] + H+ [periplasm] → cytosine [cytosol] + H+ [cytosol] | several | - | - | -
crotonobetaine diffusion extracellular to periplasm | crotonobetaine [extracellular space] ⇌ crotonobetaine [periplasm] | several | - | - | -
Crotonobetaine transport, periplasmatic | crotonobetaine [cytosol] → crotonobetaine [periplasm] | several | - | - | -
Cu2+ diffusion extracellular to periplasm | Cu2+ [extracellular space] ⇌ Cu2+ [periplasm] | several | - | - | -

Subsystem: Transport, periplasmatic